ijo1366_netrxn_irreversible (dmccloskey/SBaaS): Citric Acid Cycle
Organism: Escherichia coli str. K-12 substr. MG1655
21 reactions and 22 genes.

1. aconitase (half-reaction A, Citrate hydro-lyase), EC 4.2.1.3
   Citrate => H2O + cis-Aconitate  (cytoplasm)
   Genes: acnB [b0118] or acnA [b1276]

2. aconitase (half-reaction B, Isocitrate hydro-lyase), EC 4.2.1.3
   H2O + cis-Aconitate => Isocitrate  (cytoplasm)
   Genes: acnB [b0118] or acnA [b1276]

3. isocitrate dehydrogenase (NADP), EC 1.1.1.42
   NADP+ + Isocitrate => CO2 + NADPH + 2-Oxoglutarate  (cytoplasm)
   Genes: icd [b1136]

4. 2-Oxogluterate dehydrogenase, EC 1.2.1.52, 1.2.4.2, 1.8.1.4
   NAD+ + CoA + 2-Oxoglutarate => Succinyl-CoA + NADH + CO2  (cytoplasm)
   Genes: lpd [b0116] and sucA [b0726] and sucB [b0727]

5. SUCOAS_reverse
   ADP + Succinyl-CoA + Phosphate => CoA + Succinate + ATP  (cytoplasm)
   Genes: sucC [b0728] and sucD [b0729]

6. succinyl-CoA synthetase (ADP-forming), EC 6.2.1.5
   CoA + Succinate + ATP => ADP + Succinyl-CoA + Phosphate  (cytoplasm)
   Genes: sucC [b0728] and sucD [b0729]

7. ICDHyr_reverse
   CO2 + 2-Oxoglutarate + NADPH => NADP+ + Isocitrate  (cytoplasm)
   Genes: icd [b1136]

8. ACONTb_reverse
   Isocitrate => H2O + cis-Aconitate  (cytoplasm)
   Genes: acnB [b0118] or acnA [b1276]

9. ACONTa_reverse
   H2O + cis-Aconitate => Citrate  (cytoplasm)
   Genes: acnB [b0118] or acnA [b1276]

10. Citrate lyase, EC 4.1.3.6
   Citrate => Acetate + Oxaloacetate  (cytoplasm)
   Genes: (citF [b0615] and citE [b0616] and citD [b0617]) and citX [b0614]

11. citrate synthase, EC 2.3.3.1, 2.3.3.16, 2.3.3.3
   Oxaloacetate + Acetyl-CoA + H2O => H+ + CoA + Citrate  (cytoplasm)
   Genes: gltA [b0720]

12. MDH_reverse
   Oxaloacetate + H+ + NADH => NAD+ + L-Malate  (cytoplasm)
   Genes: mdh [b3236]

13. malate dehydrogenase, EC 1.1.1.299, 1.1.1.37
   NAD+ + L-Malate => Oxaloacetate + H+ + NADH  (cytoplasm)
   Genes: mdh [b3236]

14. MOX_reverse
   Oxaloacetate + Hydrogen peroxide => O2 + L-Malate  (cytoplasm)

15. Malate dehydrogenase (ubiquinone 8 as acceptor)
   L-Malate + Ubiquinone-8 => Oxaloacetate + Ubiquinol-8  (cytoplasm)
   Genes: mqo [b2210]

16. Malate dehydrogenase (menaquinone 8 as acceptor)
   Menaquinone 8 + L-Malate => Menaquinol 8 + Oxaloacetate  (cytoplasm)
   Genes: mqo [b2210]

17. fumarate reductase
   Menaquinol 8 + Fumarate => Menaquinone 8 + Succinate  (cytoplasm)
   Genes: frdD [b4151] and frdC [b4152] and frdB [b4153] and frdA [b4154]

18. malate oxidase, EC 1.1.5.4
   O2 + L-Malate => Oxaloacetate + Hydrogen peroxide  (cytoplasm)

19. FUM_reverse
   L-Malate => H2O + Fumarate  (cytoplasm)
   Genes: fumA [b1612] or fumB [b4122] or fumC [b1611]

20. fumarate reductase, EC 1.3.99.1
   2-Demethylmenaquinol 8 + Fumarate => 2-Demethylmenaquinone 8 + Succinate  (cytoplasm)
   Genes: frdD [b4151] and frdC [b4152] and frdB [b4153] and frdA [b4154]

21. fumarase, EC 4.2.1.2
   H2O + Fumarate => L-Malate  (cytoplasm)
   Genes: fumA [b1612] or fumB [b4122] or fumC [b1611]